# Metabolic pathways - Bufo bufo (common toad) (part 6 of 14)
KEGG pathway bbuf01100
Organism: Bufo bufo (common toad) (Eukaryotes > Animals > Amphibians > Anura)
Derived from the reference map by orthology, which does not show that the pathway is active here.

[GDP-L-Fuc biosynthesis, GDP-Man => GDP-L-Fuc (module M01016, complete in this genome)]
1) GDP-mannose <=> GDP-4-dehydro-6-deoxy-D-mannose. GDP-mannose <=> GDP-4-dehydro-6-deoxy-D-mannose + H2O (R00888, EC 4.2.1.47). Catalysed by GDPmannose 4,6-dehydratase: GMDS (121001677).
2) GDP-4-dehydro-6-deoxy-D-mannose <=> GDP-L-fucose. GDP-L-fucose + NADP+ <=> GDP-4-dehydro-6-deoxy-D-mannose + NADPH + H+ (R05692, EC 1.1.1.271). Catalysed by GDP-L-fucose synthase: GFUS (121001849).

[GDP-L-Fuc biosynthesis, L-Fuc => GDP-L-Fuc (module M01001, complete in this genome)]
1) L-Fucose <=> L-Fucose 1-phosphate. ATP + L-Fucose <=> ADP + L-Fucose 1-phosphate (R03161, EC 2.7.1.52). Catalysed by fucokinase: FCSK (120980875).
2) L-Fucose 1-phosphate <=> GDP-L-fucose. GTP + L-Fucose 1-phosphate <=> Diphosphate + GDP-L-fucose (R01951, EC 2.7.7.30). Catalysed by fucose-1-phosphate guanylyltransferase: FPGT (120978520).

[Bile acid biosynthesis, cholesterol => cholate/chenodeoxycholate (module M00104, partly present)]
1) Cholesterol <=> 7alpha-Hydroxycholesterol. Cholesterol + Oxygen + [Reduced NADPH---hemoprotein reductase] <=> 7alpha-Hydroxycholesterol + [Oxidized NADPH---hemoprotein reductase] + H2O (R01463, EC 1.14.14.23). Catalysed by cholesterol 7alpha-monooxygenase: 121001649.
2) 7alpha-Hydroxycholesterol <=> 7alpha-Hydroxycholest-4-en-3-one. 7alpha-Hydroxycholesterol + NAD+ <=> 7alpha-Hydroxycholest-4-en-3-one + NADH + H+ (R04263, EC 1.1.1.181). Catalysed by cholest-5-ene-3beta,7alpha-diol 3beta-dehydrogenase: 120994736, HSD3B7 (121008362).
3) 7alpha-Hydroxycholest-4-en-3-one <=> 4-Cholesten-7alpha,12alpha-diol-3-one. 7alpha-Hydroxycholest-4-en-3-one + [Reduced NADPH---hemoprotein reductase] + Oxygen <=> 4-Cholesten-7alpha,12alpha-diol-3-one + [Oxidized NADPH---hemoprotein reductase] + H2O (R04826, EC 1.14.14.139). Catalysed by sterol 12-alpha-hydroxylase: 121000933.
4) 4-Cholesten-7alpha,12alpha-diol-3-one <=> 7alpha,12alpha-Dihydroxy-5beta-cholestan-3-one. 7alpha,12alpha-Dihydroxy-5beta-cholestan-3-one + NADP+ <=> 4-Cholesten-7alpha,12alpha-diol-3-one + NADPH + H+ (R04823, EC 1.3.1.3). Catalysed by 3-oxo-5-beta-steroid 4-dehydrogenase: 121003676.
5) 7alpha,12alpha-Dihydroxy-5beta-cholestan-3-one <=> 3alpha,7alpha,12alpha-Trihydroxy-5beta-cholestane. 3alpha,7alpha,12alpha-Trihydroxy-5beta-cholestane + NAD+ <=> 7alpha,12alpha-Dihydroxy-5beta-cholestan-3-one + NADH + H+ (R04824, EC 1.1.1.50). Catalysed by 3alpha-hydroxysteroid 3-dehydrogenase / chlordecone reductase: 121003666. Alternatively: 3alpha,7alpha,12alpha-Trihydroxy-5beta-cholestane + NADP+ <=> 7alpha,12alpha-Dihydroxy-5beta-cholestan-3-one + NADPH + H+ (R04825, EC 1.1.1.50). Catalysed by 3alpha-hydroxysteroid 3-dehydrogenase / chlordecone reductase: 121003666.
6) 3alpha,7alpha,12alpha-Trihydroxy-5beta-cholestane <=> 3alpha,7alpha,12alpha,26-Tetrahydroxy-5beta-cholestane. 3alpha,7alpha,12alpha-Trihydroxy-5beta-cholestane + Oxygen + 2 H+ + 2 Reduced adrenal ferredoxin <=> 3alpha,7alpha,12alpha,26-Tetrahydroxy-5beta-cholestane + H2O + 2 Oxidized adrenal ferredoxin (R04807, EC 1.14.15.15). Catalysed by cholestanetriol 26-monooxygenase: 121007459, 121007461, 121008616.
7) 3alpha,7alpha,12alpha,26-Tetrahydroxy-5beta-cholestane <=> 3alpha,7alpha,12alpha-Trihydroxy-5beta-cholestan-26-al (R08759, EC 1.14.15.15). Catalysed by cholestanetriol 26-monooxygenase: 121007459, 121007461, 121008616.
8) 3alpha,7alpha,12alpha-Trihydroxy-5beta-cholestan-26-al <=> 3alpha,7alpha,12alpha-Trihydroxy-5beta-cholestanoate. 3alpha,7alpha,12alpha-Trihydroxy-5beta-cholestan-26-al + Oxygen + 2 H+ + 2 Reduced adrenal ferredoxin <=> 3alpha,7alpha,12alpha-Trihydroxy-5beta-cholestanoate + H2O + 2 Oxidized adrenal ferredoxin (R08761, EC 1.14.15.15). Catalysed by cholestanetriol 26-monooxygenase: 121007459, 121007461, 121008616.
9) 3alpha,7alpha,12alpha-Trihydroxy-5beta-cholestanoate <=> (25R)-3alpha,7alpha,12alpha-Trihydroxy-5beta-cholestan-26-oyl-CoA. Reaction R08733. No gene is listed for this step.
10) (25R)-3alpha,7alpha,12alpha-Trihydroxy-5beta-cholestan-26-oyl-CoA <=> (25S)-3alpha,7alpha,12alpha-Trihydroxy-5beta-cholestan-26-oyl-CoA (R08734, EC 5.1.99.4). Catalysed by alpha-methylacyl-CoA racemase: AMACR (120992194).
11) (25S)-3alpha,7alpha,12alpha-Trihydroxy-5beta-cholestan-26-oyl-CoA <=> (24E)-3alpha,7alpha,12alpha-Trihydroxy-5beta-cholest-24-enoyl-CoA. Reaction R08735 (120979104, 120979105, 120979106), as in step 1 of module M00862.
12) (24E)-3alpha,7alpha,12alpha-Trihydroxy-5beta-cholest-24-enoyl-CoA <=> (24R,25R)-3alpha,7alpha,12alpha,24-Tetrahydroxy-5beta-cholestanoyl-CoA. Reaction R04813 (HSD17B4), as in step 2 of module M00862.
13) (24R,25R)-3alpha,7alpha,12alpha,24-Tetrahydroxy-5beta-cholestanoyl-CoA <=> 3alpha,7alpha,12alpha-Trihydroxy-5beta-24-oxocholestanoyl-CoA. Reaction R04812 (HSD17B4), as in step 3 of module M00862.
14) 3alpha,7alpha,12alpha-Trihydroxy-5beta-24-oxocholestanoyl-CoA <=> Choloyl-CoA. Reaction R03719 (SCP2), as in step 4 of module M00862.
15) Choloyl-CoA <=> Cholic acid. Choloyl-CoA + H2O <=> Cholic acid + CoA (R07296, EC 3.1.2.27). Catalysed by bile acid-CoA:amino acid N-acyltransferase: BAAT (120992241), 121008572; acyl-CoA thioesterase 8: ACOT8 (121003199).
16) From the product of step 2: 7alpha-Hydroxycholest-4-en-3-one <=> 7alpha-Hydroxy-5beta-cholestan-3-one. 7alpha-Hydroxy-5beta-cholestan-3-one + NADP+ <=> 7alpha-Hydroxycholest-4-en-3-one + NADPH + H+ (R04817, EC 1.3.1.3). Catalysed by 3-oxo-5-beta-steroid 4-dehydrogenase: 121003676.
17) 7alpha-Hydroxy-5beta-cholestan-3-one <=> 3alpha,7alpha-Dihydroxy-5beta-cholestane. 3alpha,7alpha-Dihydroxy-5beta-cholestane + NAD+ <=> 7alpha-Hydroxy-5beta-cholestan-3-one + NADH + H+ (R04818, EC 1.1.1.50). Catalysed by 3alpha-hydroxysteroid 3-dehydrogenase / chlordecone reductase: 121003666. Alternatively: 3alpha,7alpha-Dihydroxy-5beta-cholestane + NADP+ <=> 7alpha-Hydroxy-5beta-cholestan-3-one + NADPH + H+ (R04819, EC 1.1.1.50). Catalysed by 3alpha-hydroxysteroid 3-dehydrogenase / chlordecone reductase: 121003666.
18) 3alpha,7alpha-Dihydroxy-5beta-cholestane <=> 3alpha,7alpha,26-Trihydroxy-5beta-cholestane. 3alpha,7alpha-Dihydroxy-5beta-cholestane + Oxygen + 2 H+ + 2 Reduced adrenal ferredoxin <=> 3alpha,7alpha,26-Trihydroxy-5beta-cholestane + H2O + 2 Oxidized adrenal ferredoxin (R04806, EC 1.14.15.15). Catalysed by cholestanetriol 26-monooxygenase: 121007459, 121007461, 121008616.
19) 3alpha,7alpha,26-Trihydroxy-5beta-cholestane <=> 3alpha,7alpha-Dihydroxy-5beta-cholestan-26-al (R08758, EC 1.14.15.15). Catalysed by cholestanetriol 26-monooxygenase: 121007459, 121007461, 121008616.
20) 3alpha,7alpha-Dihydroxy-5beta-cholestan-26-al <=> 3alpha,7alpha-Dihydroxy-5beta-cholestanate. 3alpha,7alpha-Dihydroxy-5beta-cholestan-26-al + Oxygen + 2 H+ + 2 Reduced adrenal ferredoxin <=> 3alpha,7alpha-Dihydroxy-5beta-cholestanate + H2O + 2 Oxidized adrenal ferredoxin (R08760, EC 1.14.15.15). Catalysed by cholestanetriol 26-monooxygenase: 121007459, 121007461, 121008616.
21) 3alpha,7alpha-Dihydroxy-5beta-cholestanate <=> (25R)-3alpha,7alpha-Dihydroxy-5beta-cholestanoyl-CoA. Reaction R08738. No gene is listed for this step.
22) (25R)-3alpha,7alpha-Dihydroxy-5beta-cholestanoyl-CoA <=> (25S)-3alpha,7alpha-Dihydroxy-5beta-cholestanoyl-CoA (R08739, EC 5.1.99.4). Catalysed by alpha-methylacyl-CoA racemase: AMACR.
23) (25S)-3alpha,7alpha-Dihydroxy-5beta-cholestanoyl-CoA <=> (24E)-3alpha,7alpha-Dihydroxy-5beta-cholest-24-enoyl-CoA. Reaction R08740 (120979104, 120979105, 120979106), as in step 5 of module M00862.
24) (24E)-3alpha,7alpha-Dihydroxy-5beta-cholest-24-enoyl-CoA <=> (24R,25R)-3alpha,7alpha,24-Trihydroxy-5beta-cholestanoyl-CoA. Reaction R04809 (HSD17B4), as in step 6 of module M00862.
25) (24R,25R)-3alpha,7alpha,24-Trihydroxy-5beta-cholestanoyl-CoA <=> 3alpha,7alpha-Dihydroxy-5beta-24-oxocholestanoyl-CoA. Reaction R04810 (HSD17B4), as in step 7 of module M00862.
26) 3alpha,7alpha-Dihydroxy-5beta-24-oxocholestanoyl-CoA <=> Chenodeoxycholoyl-CoA. Reaction R04811 (SCP2), as in step 8 of module M00862.
27) Chenodeoxycholoyl-CoA <=> Chenodeoxycholate. Chenodeoxycholate + CoA <=> Chenodeoxycholoyl-CoA + H2O (R03974, EC 3.1.2.27). Catalysed by bile acid-CoA:amino acid N-acyltransferase: BAAT, 121008572; acyl-CoA thioesterase 8: ACOT8.

[Photorespiration (module M00532, partly present)]
1) D-Ribulose 1,5-bisphosphate <=> 2-Phosphoglycolate + 3-Phospho-D-glycerate. Reaction R03140. No gene is listed for this step.
2) 2-Phosphoglycolate <=> Glycolate. 2-Phosphoglycolate + H2O <=> Glycolate + Orthophosphate (R01334, EC 3.1.3.18). Catalysed by phosphoglycolate phosphatase: PGP (121008283).
3) Glycolate + Oxygen <=> Glyoxylate + Hydrogen peroxide (R00475, EC 1.1.3.15). Catalysed by (S)-2-hydroxy-acid oxidase: HAO2 (120994330), HAO1 (120998975).
4) Hydrogen peroxide => Oxygen. 2 Hydrogen peroxide <=> Oxygen + 2 H2O (R00009, EC 1.11.1.6). Catalysed by catalase: 120981171, 120981173, 120981174, 120981175.
5) From the product of step 3: Glyoxylate + L-Glutamate <=> 2-Oxoglutarate + Glycine. Glycine + 2-Oxoglutarate <=> Glyoxylate + L-Glutamate (R00372, EC 2.6.1.44). Catalysed by alanine-glyoxylate transaminase / (R)-3-amino-2-methylpropionate-pyruvate transaminase: AGXT2 (120992187); alanine-glyoxylate transaminase / serine-glyoxylate transaminase / serine-pyruvate transaminase: AGXT (120997693).
- Alternative to step 5: Glyoxylate <=> Glycine. L-Alanine + Glyoxylate <=> Pyruvate + Glycine (R00369, EC 2.6.1.44). Catalysed by alanine-glyoxylate transaminase / (R)-3-amino-2-methylpropionate-pyruvate transaminase: AGXT2; alanine-glyoxylate transaminase / serine-glyoxylate transaminase / serine-pyruvate transaminase: AGXT.
6) Glycine <=> L-Serine. Reaction R00945 (SHMT2, SHMT1), as in step 1 of module M00141.
7) L-Serine + Glyoxylate <=> Hydroxypyruvate + Glycine (R00588, EC 2.6.1.45). Catalysed by alanine-glyoxylate transaminase / serine-glyoxylate transaminase / serine-pyruvate transaminase: AGXT.
8) Hydroxypyruvate <=> D-Glycerate. D-Glycerate + NAD+ <=> Hydroxypyruvate + NADH + H+ (R01388, EC 1.1.1.81). Catalysed by glyoxylate/hydroxypyruvate reductase: GRHPR (120989323), 120989324. Alternatively: D-Glycerate + NADP+ <=> Hydroxypyruvate + NADPH + H+ (R01392, EC 1.1.1.79, 1.1.1.81). Catalysed by glyoxylate/hydroxypyruvate reductase: GRHPR, 120989324.
9) D-Glycerate <=> 3-Phospho-D-glycerate. Reaction R01514. No gene is listed for this step.
10) From the product of step 7: Glycine <=> Ammonia. Reaction R01221 (GLDC, DLD, AMT, GCSH), as in step 4 of module M00621.

[Tetrahydrofolate biosynthesis, GTP => THF (module M00126, partly present)]
1) GTP <=> Formamidopyrimidine nucleoside triphosphate. Reaction R00428 (GCH1, 120999434), as in step 1 of module M00842.
2) Formamidopyrimidine nucleoside triphosphate <=> 2,5-Diaminopyrimidine nucleoside triphosphate. Reaction R05046 (GCH1, 120999434), as in step 2 of module M00842.
3) 2,5-Diaminopyrimidine nucleoside triphosphate <=> 2,5-Diamino-6-(5'-triphosphoryl-3',4'-trihydroxy-2'-oxopentyl)-amino-4-oxopyrimidine. Reaction R05048 (GCH1, 120999434), as in step 3 of module M00842.
4) 2,5-Diamino-6-(5'-triphosphoryl-3',4'-trihydroxy-2'-oxopentyl)-amino-4-oxopyrimidine <=> 7,8-Dihydroneopterin 3'-triphosphate. Reaction R04639 (GCH1, 120999434), as in step 4 of module M00842.
5) 7,8-Dihydroneopterin 3'-triphosphate <=> Dihydroneopterin phosphate. Reaction R04638. No gene is listed for this step.
6) Dihydroneopterin phosphate <=> 7,8-Dihydroneopterin. Reaction R04621. No gene is listed for this step.
- Alternative to steps 5-6: 7,8-Dihydroneopterin 3'-triphosphate <=> 7,8-Dihydroneopterin. 7,8-Dihydroneopterin 3'-triphosphate + 3 H2O <=> 7,8-Dihydroneopterin + 3 Orthophosphate (R04620, EC 3.1.3.1). Catalysed by alkaline phosphatase: 120994794, 120994801, 120996905, 120999141, 120999142.
7) 7,8-Dihydroneopterin <=> 6-(Hydroxymethyl)-7,8-dihydropterin. Reaction R03504. No gene is listed for this step.
8) 6-(Hydroxymethyl)-7,8-dihydropterin <=> 6-Hydroxymethyl-7,8-dihydropterin diphosphate. Reaction R03503. No gene is listed for this step.
9) From the product of step 7: 6-(Hydroxymethyl)-7,8-dihydropterin <=> Dihydropteroate. Reaction R03066. No gene is listed for this step.
10) From the product of step 8: 6-Hydroxymethyl-7,8-dihydropterin diphosphate <=> Dihydropteroate. Reaction R03067. No gene is listed for this step.
11) Dihydropteroate <=> Dihydrofolate. ATP + Dihydropteroate + L-Glutamate <=> ADP + Orthophosphate + Dihydrofolate (R02237, EC 6.3.2.17). Catalysed by folylpolyglutamate synthase: FPGS (120977170).
12) Dihydrofolate <=> Tetrahydrofolate. Tetrahydrofolate + NAD+ <=> Dihydrofolate + NADH + H+ (R00936, EC 1.5.1.3). Catalysed by dihydrofolate reductase: DHFR (120992487), 121007535. Alternatively: Tetrahydrofolate + NADP+ <=> Dihydrofolate + NADPH + H+ (R00939, EC 1.5.1.3). Catalysed by dihydrofolate reductase: DHFR, 121007535.

[De novo pyrimidine biosynthesis, glutamine (+ PRPP) => UMP (module M00051, partly present)]
1) L-Glutamine <=> Carbamoyl phosphate. 2 ATP + L-Glutamine + HCO3- + H2O <=> 2 ADP + Orthophosphate + L-Glutamate + Carbamoyl phosphate (R00575, EC 6.3.5.5). Catalysed by carbamoyl-phosphate synthase / aspartate carbamoyltransferase / dihydroorotase: CAD (120996996).
2) Carbamoyl phosphate <=> N-Carbamoyl-L-aspartate. Carbamoyl phosphate + L-Aspartate <=> Orthophosphate + N-Carbamoyl-L-aspartate (R01397, EC 2.1.3.2). Catalysed by carbamoyl-phosphate synthase / aspartate carbamoyltransferase / dihydroorotase: CAD.
3) N-Carbamoyl-L-aspartate <=> (S)-Dihydroorotate. (S)-Dihydroorotate + H2O <=> N-Carbamoyl-L-aspartate (R01993, EC 3.5.2.3). Catalysed by carbamoyl-phosphate synthase / aspartate carbamoyltransferase / dihydroorotase: CAD.
4) (S)-Dihydroorotate <=> Orotate. (S)-Dihydroorotate + Quinone <=> Orotate + Hydroquinone (R01868, EC 1.3.5.2). Catalysed by dihydroorotate dehydrogenase: DHODH (120980907).
5) Orotate + 5-Phospho-alpha-D-ribose 1-diphosphate <=> Orotidine 5'-phosphate. Orotidine 5'-phosphate + Diphosphate <=> Orotate + 5-Phospho-alpha-D-ribose 1-diphosphate (R01870, EC 2.4.2.10). Catalysed by uridine monophosphate synthetase: 121000728, UMPS (121008842).
6) Orotidine 5'-phosphate <=> UMP. Orotidine 5'-phosphate <=> UMP + CO2 (R00965, EC 4.1.1.23). Catalysed by uridine monophosphate synthetase: 121000728, UMPS.

[Malonate semialdehyde pathway, propanoyl-CoA => acetyl-CoA (module M00013, partly present)]
1) Propanoyl-CoA <=> Propenoyl-CoA. Electron-transferring flavoprotein + Propanoyl-CoA <=> Reduced electron-transferring flavoprotein + Propenoyl-CoA (R04432, EC 1.3.8.1). Catalysed by butyryl-CoA dehydrogenase: ACADS. Alternatively: Propanoyl-CoA + Oxygen <=> Propenoyl-CoA + Hydrogen peroxide (R12356, EC 1.3.3.6). Catalysed by acyl-CoA oxidase: ACOX3, ACOX1.
2) Propenoyl-CoA <=> 3-Hydroxypropionyl-CoA. 3-Hydroxypropionyl-CoA <=> Propenoyl-CoA + H2O (R03045, EC 4.2.1.17). Catalysed by enoyl-CoA hydratase: ECHS1; enoyl-CoA hydratase / 3-hydroxyacyl-CoA dehydrogenase / 3,2-trans-enoyl-CoA isomerase: EHHADH; enoyl-CoA hydratase / long-chain 3-hydroxyacyl-CoA dehydrogenase: HADHA.
3) 3-Hydroxypropionyl-CoA <=> 3-Hydroxypropanoate. 3-Hydroxypropanoate + CoA <=> 3-Hydroxypropionyl-CoA + H2O (R03158, EC 3.1.2.4). Catalysed by 3-hydroxyisobutyryl-CoA hydrolase: HIBCH (121007978).
4) 3-Hydroxypropanoate <=> 3-Oxopropanoate. Reaction R01608. No gene is listed for this step.
5) 3-Oxopropanoate <=> Acetyl-CoA. 3-Oxopropanoate + CoA + NAD+ <=> Acetyl-CoA + CO2 + NADH + H+ (R00705, EC 1.2.1.18, 1.2.1.27). Catalysed by malonate-semialdehyde dehydrogenase (acetylating) / methylmalonate-semialdehyde dehydrogenase: ALDH6A1 (120982287). Alternatively: 3-Oxopropanoate + CoA + NADP+ <=> Acetyl-CoA + CO2 + NADPH + H+ (R00706, EC 1.2.1.18). Catalysed by malonate-semialdehyde dehydrogenase (acetylating) / methylmalonate-semialdehyde dehydrogenase: ALDH6A1.

[Purine degradation, xanthine => urea (module M00546, partly present)]
1) Xanthine <=> Urate. Reaction R02103 (XDH), as in step 7 of module M00958. Alternatively: Reaction R02107 (XDH), as in step 7 of module M00958.
2) Urate <=> 5-Hydroxyisourate. Urate + Oxygen + H2O <=> 5-Hydroxyisourate + Hydrogen peroxide (R02106, EC 1.7.3.3). Catalysed by urate oxidase: 120979288.
3) 5-Hydroxyisourate <=> 5-Hydroxy-2-oxo-4-ureido-2,5-dihydro-1H-imidazole-5-carboxylate. Reaction R06601. No gene is listed for this step.
4) 5-Hydroxy-2-oxo-4-ureido-2,5-dihydro-1H-imidazole-5-carboxylate <=> (S)-Allantoin. 5-Hydroxy-2-oxo-4-ureido-2,5-dihydro-1H-imidazole-5-carboxylate <=> (S)-Allantoin + CO2 (R06604, EC 4.1.1.97). Catalysed by 2-oxo-4-hydroxy-4-carboxy-5-ureidoimidazoline decarboxylase: URAD (120994160).
5) (S)-Allantoin <=> Allantoate. (S)-Allantoin + H2O <=> Allantoate (R02425, EC 3.5.2.5). Catalysed by allantoinase: 120997692.
6) Allantoate <=> Urea. Allantoate + H2O <=> (S)-Ureidoglycolate + Urea (R02422, EC 3.5.3.4). Catalysed by allantoicase: ALLC (120997465).

[Heme biosynthesis, bacteria, glutamyl-tRNA => coproporphyrin III => heme (module M00926, partly present)]
1) L-Glutamyl-tRNA(Glu) <=> (S)-4-Amino-5-oxopentanoate. Reaction R04109. No gene is listed for this step.
2) (S)-4-Amino-5-oxopentanoate <=> 5-Aminolevulinate. Reaction R02272. No gene is listed for this step.
3) 5-Aminolevulinate <=> Porphobilinogen. Reaction R00036 (ALAD), as in step 2 of module M00868.
4) Porphobilinogen <=> Hydroxymethylbilane. Reaction R00084 (HMBS), as in step 3 of module M00868.
5) Hydroxymethylbilane <=> Uroporphyrinogen III. Reaction R03165 (UROS), as in step 4 of module M00868.
6) Uroporphyrinogen III <=> Coproporphyrinogen III. Reaction R03197 (UROD), as in step 5 of module M00868.
7) Coproporphyrinogen III <=> Coproporphyrin III. Coproporphyrinogen III + 3 Oxygen <=> Coproporphyrin III + 3 Hydrogen peroxide (R04178, EC 1.3.3.15). Catalysed by protoporphyrinogen/coproporphyrinogen III oxidase: PPOX.
8) Coproporphyrin III <=> Fe-coproporphyrin III. Fe-coproporphyrin III + 2 H+ <=> Coproporphyrin III + Fe2+ (R11329, EC 4.99.1.9). Catalysed by protoporphyrin/coproporphyrin ferrochelatase: FECH.
9) Fe-coproporphyrin III <=> Heme. Reaction R11522. No gene is listed for this step.

[Tyrosine degradation, tyrosine => homogentisate (module M00044, partly present)]
1) L-Tyrosine <=> 3-(4-Hydroxyphenyl)pyruvate. L-Tyrosine + 2-Oxoglutarate <=> 3-(4-Hydroxyphenyl)pyruvate + L-Glutamate (R00734, EC 2.6.1.1, 2.6.1.5). Catalysed by tyrosine aminotransferase: TAT; aspartate aminotransferase, cytoplasmic: 120986342, GOT1 (121003055); aspartate aminotransferase, mitochondrial: GOT2 (120980742). Alternatively: L-Tyrosine + H2O + Oxygen <=> 3-(4-Hydroxyphenyl)pyruvate + Ammonia + Hydrogen peroxide (R00729, EC 1.4.3.2). Catalysed by L-amino-acid oxidase: 120997974, 120997986.
2) 3-(4-Hydroxyphenyl)pyruvate <=> Homogentisate. 3-(4-Hydroxyphenyl)pyruvate + Oxygen <=> Homogentisate + CO2 (R02521, EC 1.13.11.27). Catalysed by 4-hydroxyphenylpyruvate dioxygenase: HPD (120991403), 120994812.
3) Homogentisate <=> 4-Maleylacetoacetate. Homogentisate + Oxygen <=> 4-Maleylacetoacetate (R02519, EC 1.13.11.5). Catalysed by homogentisate 1,2-dioxygenase: HGD (120993152).
4) 4-Maleylacetoacetate <=> 4-Fumarylacetoacetate. Reaction R03181. No gene is listed for this step.
5) 4-Fumarylacetoacetate <=> Acetoacetate + Fumarate. Acetoacetate + Fumarate <=> 4-Fumarylacetoacetate + H2O (R01364, EC 3.7.1.2). Catalysed by fumarylacetoacetase: FAH (120986062).

[NAD biosynthesis, aspartate => quinolinate => NAD (module M00115, partly present)]
1) L-Aspartate <=> Iminoaspartate. L-Aspartate + NAD+ <=> Iminoaspartate + NADH + H+ (R07410, EC 1.4.1.21). Catalysed by aspartate dehydrogenase: ASPDH (120982094). Alternatively: L-Aspartate + NADP+ <=> Iminoaspartate + NADPH + H+ (R07407, EC 1.4.1.21). Catalysed by aspartate dehydrogenase: ASPDH.
2) Iminoaspartate <=> Quinolinate. Reaction R04292. No gene is listed for this step.
3) Quinolinate <=> Nicotinate D-ribonucleotide. Reaction R03348 (QPRT), as in step 7 of module M00912.
4) Nicotinate D-ribonucleotide <=> Deamino-NAD+. Reaction R03005 (NMNAT2, 120996822, 120999810), as in step 8 of module M00912.
5) Deamino-NAD+ <=> NAD+. Reaction R00257 (NADSYN1), as in step 9 of module M00912.

[O-glycan biosynthesis, mucin type core (module M00056, partly present)]
1) [Protein]-L-serine + UDP-N-acetyl-D-galactosamine <=> Tn antigen. UDP-N-acetyl-D-galactosamine + [Protein]-L-serine <=> UDP + Tn antigen (R05907, EC 2.4.1.41). Catalysed by polypeptide N-acetylgalactosaminyltransferase: GALNT18 (120980963), 120981453, GALNT9 (120988664), GALNT7 (120990111), GALNTL6 (120991008), GALNT17 (120995548), GALNT6 (120996159), GALNT2 (120998651), GALNT14 (120999634), GALNT1 (121000685), GALNT15 (121002201), GALNT12 (121002676), 121002677, GALNT11 (121002684), GALNT10 (121007886), 121008154, GALNT5 (121008388), GALNT13 (121008466), 121008818, 121008819.
2) Tn antigen <=> Thomsen-Friedenreich antigen. UDP-D-galactose + Tn antigen <=> UDP + Thomsen-Friedenreich antigen (R05908, EC 2.4.1.122). Catalysed by glycoprotein-N-acetylgalactosamine 3-beta-galactosyltransferase: 120993955, 120996078, 120996079, C1GALT1 (121000649); C1GALT1-specific chaperone 1: C1GALT1C1 (120977135).
3) Thomsen-Friedenreich antigen <=> (Gal)1 (GalNAc)1 (GlcNAc)1 (Ser/Thr)1. UDP-N-acetyl-D-glucosamine + Thomsen-Friedenreich antigen <=> UDP + G00025 (R05912, EC 2.4.1.102). Catalysed by beta-1,3-galactosyl-O-glycosyl-glycoprotein beta-1,6-N-acetylglucosaminyltransferase: GCNT1 (120989141); beta-1,6-N-acetylglucosaminyltransferase 4: GCNT4 (120992448).
4) From the product of step 1: Tn antigen <=> (GalNAc)1 (GlcNAc)1 (Ser/Thr)1. Reaction R05909. No gene is listed for this step.
5) (GalNAc)1 (GlcNAc)1 (Ser/Thr)1 <=> (GalNAc)1 (GlcNAc)2 (Ser/Thr)1. Reaction R05915. No gene is listed for this step.
6) From the product of step 1: Tn antigen <=> (GalNAc)1 (GlcNAc)1 (Ser/Thr)1. UDP-N-acetyl-D-glucosamine + Tn antigen <=> UDP + G00031 (R05910, EC 2.4.1.102). Catalysed by beta-1,3-galactosyl-O-glycosyl-glycoprotein beta-1,6-N-acetylglucosaminyltransferase: GCNT1.

[Keratan sulfate degradation (module M00079, partly present)]
1) Keratan sulfate <=> (Gal)2 (GlcNAc)2 (S)3. Reaction R07805. No gene is listed for this step.
2) (Gal)2 (GlcNAc)2 (S)3 <=> (Gal)2 (GlcNAc)2 (S)2. G01945 + H2O <=> G01977 + Sulfate (R07806, EC 3.1.6.4). Catalysed by N-acetylgalactosamine-6-sulfatase: GALNS (120980190).
3) (Gal)2 (GlcNAc)2 (S)2 <=> (Gal)1 (GlcNAc)2 (S)2. Reaction R07807. No gene is listed for this step.
4) (Gal)1 (GlcNAc)2 (S)2 <=> (Gal)1 (GlcNAc)2 (S)1. G13073 + H2O <=> G13074 + Sulfate (R07808, EC 3.1.6.14). Catalysed by N-acetylglucosamine-6-sulfatase: GNS.
5) (Gal)1 (GlcNAc)2 (S)1 <=> (Gal)1 (GlcNAc)1 (S)1. G13074 + H2O <=> G01391 + N-Acetyl-D-glucosamine (R07809, EC 3.2.1.52). Catalysed by hexosaminidase: 120992453, 120992454.
- Alternative to steps 4-5: (Gal)1 (GlcNAc)2 (S)2 <=> (Gal)1 (GlcNAc)1 (S)1. G13073 + H2O <=> G01391 + N-Acetyl-D-glucosamine 6-sulfate (R07810, EC 3.2.1.52). Catalysed by hexosaminidase: 120992453, 120992454.

[Lipoic acid biosynthesis, plants and bacteria, octanoyl-ACP => dihydrolipoyl-E2/H (module M00881, partly present)]
1) Octanoyl-[acp] <=> [Lipoyl-carrier protein E2]-N6-octanoyl-L-lysine. Octanoyl-[acp] + Lipoyl-carrier protein E2 <=> [Lipoyl-carrier protein E2]-N6-octanoyl-L-lysine + Acyl-carrier protein (R12427, EC 2.3.1.181). Catalysed by lipoyltransferase 1: LIPT1.
2) [Lipoyl-carrier protein E2]-N6-octanoyl-L-lysine <=> Enzyme N6-(dihydrolipoyl)lysine. [Lipoyl-carrier protein E2]-N6-octanoyl-L-lysine + [Fe-S] cluster scaffold protein carrying a [4Fe-4S]2+ cluster + 2 S-Adenosyl-L-methionine + 2 Reduced [2Fe-2S] ferredoxin + 8 H+ <=> Enzyme N6-(dihydrolipoyl)lysine + [Fe-S] cluster scaffold protein + 2 Hydrogen sulfide + 4 Fe2+ + 2 L-Methionine + 2 5'-Deoxyadenosine + 2 Oxidized [2Fe-2S] ferredoxin (R12423, EC 2.8.1.8). Catalysed by lipoyl synthase: LIAS.
3) From the substrate of step 1: Octanoyl-[acp] <=> [Glycine cleavage system H]-N6-octanoyl-L-lysine. Reaction R12428 (LIPT2), as in step 1 of module M00883.
4) [Glycine cleavage system H]-N6-octanoyl-L-lysine <=> Dihydrolipoylprotein. Reaction R12424 (LIAS), as in step 2 of module M00883.

[Betaine degradation, bacteria, betaine => pyruvate (module M00975, partly present)]
1) Betaine <=> N,N-Dimethylglycine. Reaction R13016. No gene is listed for this step.
2) N,N-Dimethylglycine <=> Sarcosine. Reaction R01565 (DMGDH), as in step 2 of module M00974.
3) Sarcosine <=> Glycine. Sarcosine + H2O + Oxygen <=> Glycine + Formaldehyde + Hydrogen peroxide (R00610, EC 1.5.3.1). Catalysed by sarcosine oxidase / L-pipecolate oxidase: PIPOX (120994682).
4) Glycine <=> L-Serine. Reaction R00945 (SHMT2, SHMT1), as in step 1 of module M00141.
5) L-Serine <=> Pyruvate. L-Serine <=> Pyruvate + Ammonia (R00220, EC 4.3.1.17, 4.3.1.19). Catalysed by threonine dehydratase: 121004016; L-serine/L-threonine ammonia-lyase: 120988878, SDSL (120988879).

[C10-C20 isoprenoid biosynthesis, bacteria (module M00364, partly present)]
1) Dimethylallyl diphosphate + Isopentenyl diphosphate <=> Geranyl diphosphate. Dimethylallyl diphosphate + Isopentenyl diphosphate <=> Diphosphate + Geranyl diphosphate (R01658, EC 2.5.1.1). Catalysed by geranylgeranyl diphosphate synthase, type III: GGPS1 (120998597).
2) Geranyl diphosphate + Isopentenyl diphosphate <=> trans,trans-Farnesyl diphosphate. Geranyl diphosphate + Isopentenyl diphosphate <=> Diphosphate + trans,trans-Farnesyl diphosphate (R02003, EC 2.5.1.10). Catalysed by geranylgeranyl diphosphate synthase, type III: GGPS1.
3) trans,trans-Farnesyl diphosphate + Isopentenyl diphosphate <=> Geranylgeranyl diphosphate. trans,trans-Farnesyl diphosphate + Isopentenyl diphosphate <=> Diphosphate + Geranylgeranyl diphosphate (R02061, EC 2.5.1.29). Catalysed by geranylgeranyl diphosphate synthase, type III: GGPS1.

[C21-Steroid hormone biosynthesis, progesterone => corticosterone/aldosterone (module M00108, partly present)]
1) Progesterone <=> 11-Deoxycorticosterone. Progesterone + [Reduced NADPH---hemoprotein reductase] + Oxygen <=> 11-Deoxycorticosterone + [Oxidized NADPH---hemoprotein reductase] + H2O (R02213, EC 1.14.14.16). Catalysed by steroid 21-monooxygenase: 120978198.
2) 11-Deoxycorticosterone <=> Corticosterone. 11-Deoxycorticosterone + 2 Reduced ferredoxin + Oxygen + 2 H+ <=> Corticosterone + 2 Oxidized ferredoxin + H2O (R03851, EC 1.14.15.4). Catalysed by steroid 11beta-monooxygenase: 121001585.
3) Corticosterone <=> 18-Hydroxycorticosterone. Reaction R03262. No gene is listed for this step.
4) 18-Hydroxycorticosterone <=> Aldosterone. Reaction R03263. No gene is listed for this step.

[Serine biosynthesis, glycerate-3P => serine (module M00020, partly present)]
1) 3-Phospho-D-glycerate <=> 3-Phosphonooxypyruvate. Reaction R01513. No gene is listed for this step.
2) 3-Phosphonooxypyruvate <=> O-Phospho-L-serine. O-Phospho-L-serine + 2-Oxoglutarate <=> 3-Phosphonooxypyruvate + L-Glutamate (R04173, EC 2.6.1.52). Catalysed by phosphoserine aminotransferase: PSAT1 (120989133).
3) O-Phospho-L-serine <=> L-Serine. O-Phospho-L-serine + H2O <=> L-Serine + Orthophosphate (R00582, EC 3.1.3.3). Catalysed by phosphoserine phosphatase: PSPH (120995536).

[Conjugated bile acid biosynthesis, cholate => taurocholate/glycocholate (module M00106, partly present)]
1) Cholic acid <=> Choloyl-CoA. Reaction R02794. No gene is listed for this step.
2) Choloyl-CoA <=> Taurocholate. Choloyl-CoA + Taurine <=> CoA + Taurocholate (R03720, EC 2.3.1.65). Catalysed by bile acid-CoA:amino acid N-acyltransferase: BAAT, 121008572.
3) From the product of step 1: Choloyl-CoA <=> Glycocholate. Choloyl-CoA + Glycine <=> CoA + Glycocholate (R03718, EC 2.3.1.65). Catalysed by bile acid-CoA:amino acid N-acyltransferase: BAAT, 121008572.

[Phosphatidylethanolamine (PE) biosynthesis, PA => PS => PE (module M00093, partly present)]
1) Phosphatidate <=> CDP-diacylglycerol. CTP + Phosphatidate <=> Diphosphate + CDP-diacylglycerol (R01799, EC 2.7.7.41). Catalysed by phosphatidate cytidylyltransferase: CDS2 (120986105), CDS1 (120989715).
2) CDP-diacylglycerol <=> Phosphatidylserine. Reaction R01800. No gene is listed for this step.
3) Phosphatidylserine <=> Phosphatidylethanolamine. Phosphatidylserine <=> Phosphatidylethanolamine + CO2 (R02055, EC 4.1.1.65). Catalysed by phosphatidylserine decarboxylase: PISD (120988768), 121008525.

[UDP-GlcA biosynthesis, myo-inositol => GlcA => UDP-GlcA (module M00994, partly present)]
1) myo-Inositol <=> D-Glucuronate. myo-Inositol + Oxygen <=> D-Glucuronate + H2O (R01184, EC 1.13.99.1). Catalysed by inositol oxygenase: MIOX (120985549).
2) D-Glucuronate <=> D-Glucuronate 1-phosphate. ATP + D-Glucuronate <=> ADP + D-Glucuronate 1-phosphate (R01476, EC 2.7.1.43). Catalysed by glucuronokinase: 121000734.
3) D-Glucuronate 1-phosphate <=> UDP-glucuronate. Reaction R01381. No gene is listed for this step.

[Further reactions]
- Obtusifoliol <=> 4alpha-Methyl-5alpha-ergosta-8,14,24(28)-trien-3beta-ol. Obtusifoliol + 3 [Reduced NADPH---hemoprotein reductase] + 3 Oxygen <=> 4alpha-Methyl-5alpha-ergosta-8,14,24(28)-trien-3beta-ol + Formate + 3 [Oxidized NADPH---hemoprotein reductase] + 4 H2O (R05731, EC 1.14.14.154). Catalysed by sterol 14alpha-demethylase: 121000609.
- 4alpha-Methyl-5alpha-ergosta-8,14,24(28)-trien-3beta-ol <=> 4alpha-Methylfecosterol. 4alpha-Methyl-5alpha-ergosta-8,14,24(28)-trien-3beta-ol + NADPH + H+ <=> 4alpha-Methylfecosterol + NADP+ (R07483, EC 1.3.1.70). Catalysed by Delta14-sterol reductase: TM7SF2.
- 4alpha-Methylfecosterol <=> 24-Methylenelophenol (R07484, EC 5.3.3.5). Catalysed by cholestenol Delta-isomerase: EBP.
- Delta7-Avenasterol <=> 5-Dehydroavenasterol. Delta7-Avenasterol + 2 Ferrocytochrome b5 + Oxygen + 2 H+ <=> 5-Dehydroavenasterol + 2 Ferricytochrome b5 + 2 H2O (R07486, EC 1.14.19.20). Catalysed by Delta7-sterol 5-desaturase: SC5D.
